Leukotriene metabolism in Homo sapiens (part 1 of 2)
Subsystem of Generic genome-scale metabolic model of Homo sapiens (QuantitativeBiology/ai-hackathon-humangem), a genome-scale metabolic model of Homo sapiens. It holds 170 reactions and 180 genes.

- H+ + leukotriene C4 => 5-L-gamma-glutamyl + LTD4 in the extracellular. gamma-glutamyltransferase (leukotriene C4) (EC 2.3.2.2), encoded by GGT5 or GGT1 or GGTLC2 or GGT7 or GGTLC1 or GGT6. PMID 6122208.
- H2O + LTD4 => glycine + leukotriene E4 in the extracellular. membrane dipeptidase (LTD4) (EC 3.4.13.19), encoded by DPEP1 or DPEP2. PMID 3563417, 6293969. Closed in the default model.
- CoA + H+ + N-acetyl-LTE4 <=> acetyl-CoA + leukotriene E4 in the cytosol. N-acetyl-LTE4 to leukotriene E4 conversion (EC 2.3.1.-), encoded by LPCAT2 or NAT14 or SH3GLB1 or ZDHHC8 or NAA10 or ZDHHC15 or ZDHHC2 or NAT9 or NAA40 or LPCAT3 or NAA60 or MBOAT7 or PLAAT2 or ZDHHC4 or ESCO1 or LPCAT1 or ZDHHC7 or ZDHHC5 or ZDHHC1 or ZDHHC12 or ZDHHC3 or NAT16 or ESCO2 or LCLAT1 or ZDHHC14 or ZDHHC21 or ZDHHC13 or MBOAT4 or SATL1 or ZDHHC9 or ZDHHC11 or ZDHHC11B. PMID 9870464, 9755286, 10833489, 9526099.
- H+ + leukotriene E4 => 11-trans-LTE4 in the cytosol. leukotriene E4 to 11-trans-LTE4 conversion, no gene assigned.
- CoA + H+ + N-acetyl-LTE4 <=> acetyl-CoA + leukotriene E4 in the nucleus. N-acetyl-LTE4 to leukotriene E4 conversion (EC 2.3.1.-), encoded by ZDHHC6 or LPCAT2 or NAT14 or SH3GLB1 or ZDHHC8 or NAA10 or PORCN or ZDHHC15 or PLA2G15 or ZDHHC2 or NAA60 or PLAAT2 or ESCO1 or MBOAT2 or NAT8 or LPCAT1 or ZDHHC7 or ZDHHC1 or ZDHHC3 or ZDHHC19 or NAT16 or MBOAT1 or ZDHHC24 or ZDHHC14 or ZDHHC21 or ZDHHC13 or ZDHHC22 or SATL1 or ZDHHC17 or ZDHHC9 or ZDHHC11 or ZDHHC11B or NAA80. PMID 9870464, 9755286, 10833489, 9526099.
- 5,6-epoxytetraene + H2O + NADP+ => H+ + leukotriene A4 + NADPH + O2 in the cytosol. arachidonate 12-lipoxygenase (5,6-epoxytetraene) (EC 1.13.11.31, 1.13.11.34), encoded by ALOX5 or ALOX12. PMID 10224163, 9870464, 11323741. Closed in the default model.
- H2O + leukotriene A4 => leukotriene B4 in the cytosol. (7E,9E,11Z,14Z)-(5S,6S)-5,6-Epoxyicosa-7,9,11,14-tetraenoate hydrolase (EC 3.3.2.6, 3.4.11.6), encoded by LTA4H or RNPEP. PMID 6490615, 2995393.
- leukotriene B4 + NAD+ => 12-keto-LTB4 + H+ + NADH in the cytosol. carbonyl reductase (NADPH) (leukotriene B4) (EC 1.1.1.184), encoded by DHRS4 or CBR1 or CBR3. PMID 9862787, 11368003, 9799565.
- 12-keto-LTB4 + H+ + NADPH + O2 => 12-oxo-20-hydroxy-LTB4 + H2O + NADP+ in the cytosol. leukotriene-B4 20-monooxygenase (12-keto-LTB4) (EC 1.14.14.94), encoded by CYP4F11 or CYP4F22 or CYP4F2 or CYP4F8 or CYP4F3. PMID 9799565, 9862787, 11368003.
- 12-oxo-20-hydroxy-LTB4 + H+ + NADPH + O2 => 12-oxo-20-dihydroxy-LTB4 + H2O + NADP+ in the cytosol. leukotriene-B4 20-monooxygenase (12-oxo-20-hydroxy-LTB4) (EC 1.14.14.94), encoded by CYP4F11 or CYP4F22 or CYP4F2 or CYP4F8 or CYP4F3. PMID 9799565, 9862787, 11368003.
- 12-oxo-20-dihydroxy-LTB4 + H+ + NADPH + O2 => 12-oxo-20-trihydroxy-LTB4 + H2O + NADP+ in the cytosol. leukotriene-B4 20-monooxygenase (12-oxo-20-dihydroxy-LTB4) (EC 1.14.14.94), encoded by CYP4F11 or CYP4F22 or CYP4F2 or CYP4F8 or CYP4F3. PMID 9799565, 9862787, 11368003.
- 12-oxo-20-carboxy-LTB4 + H+ + H2O <=> 12-oxo-20-trihydroxy-LTB4 in the cytosol. 12-oxo-20-carboxy-LTB4 hydrolysis, no gene assigned. PMID 9799565, 9862787, 11368003.
- 12,20-dioxo-LTB4 + H2O <=> 12-oxo-20-dihydroxy-LTB4 in the cytosol. 12,20-dioxo-LTB4 hydrolysis, no gene assigned. PMID 9799565, 9862787, 11368003.
- 12-keto-LTB4 + GSH <=> 12-oxo-c-LTB3 in the cytosol. glutathione transferase (12-keto-LTB4) (EC 2.5.1.18), encoded by MGST1 or GSTO2 or GSTP1 or MGST2 or GSTZ1 or GSTT2B or GSTM1 or GSTM5 or GSTM3 or MGST3 or GSTO1 or HPGDS or GSTM4 or GSTA4 or GSTA3 or GSTA5 or GSTK1 or GSTM2 or GSTA1 or GSTA2. PMID 8244977.
- 10,11-dihydro-12R-hydroxy-LTC4 + NADP+ <=> 12-oxo-c-LTB3 + H+ + NADPH in the cytosol. carbonyl reductase (NADPH) (10,11-dihydro-12R-hydroxy-LTC4) (EC 1.1.1.184), encoded by DHRS4 or CBR1 or CBR3. PMID 8244977.
- 12-keto-LTB4 + H+ + NADH => 10,11-dihydro-12-oxo-LTB4 + NAD+ in the cytosol. 12-keto-LTB4 reduction (EC 1.3.1.-), encoded by PTGR1 or HSD17B12 or TECRL. PMID 9862787, 8244977.
- 10,11-dihydro-12-oxo-LTB4 + H+ + NADPH => 10,11-dihydro-LTB4 + NADP+ in the cytosol. carbonyl reductase (NADPH) (10,11-dihydro-12-oxo-LTB4) (EC 1.1.1.184), encoded by DHRS4 or CBR1 or CBR3. PMID 9862787, 8244977.
- 10,11-dihydro-LTB4 + H+ + NADPH + O2 => 20-OH-10,11-dihydro-LTB4 + H2O + NADP+ in the cytosol. leukotriene-B4 20-monooxygenase (10,11-dihydro-LTB4) (EC 1.14.14.94), encoded by CYP4F11 or CYP4F22 or CYP4F2 or CYP4F8 or CYP4F3. PMID 9862787, 8244977.
- 20-OH-10,11-dihydro-LTB4 + H+ + NADPH + O2 => 10,11-dihydro-20-dihydroxy-LTB4 + H2O + NADP+ in the cytosol. leukotriene-B4 20-monooxygenase (20-OH-10,11-dihydro-LTB4) (EC 1.14.14.94), encoded by CYP4F11 or CYP4F22 or CYP4F2 or CYP4F8 or CYP4F3. PMID 9862787, 8244977.
- 10,11-dihydro-20-dihydroxy-LTB4 + H+ + NADPH + O2 => 10,11-dihydro-20-trihydroxy-LTB4 + H2O + NADP+ in the cytosol. leukotriene-B4 20-monooxygenase (10,11-dihydro-20-dihydroxy-LTB4) (EC 1.14.14.94), encoded by CYP4F11 or CYP4F22 or CYP4F2 or CYP4F8 or CYP4F3. PMID 9862787, 8244977.
- 10,11-dihydro-20-trihydroxy-LTB4 <=> 20-COOH-10,11-dihydro-LTB4 + H+ + H2O in the cytosol. 10,11-dihydro-20-trihydroxy-LTB4 to 20-COOH-10,11-dihydro-LTB4 conversion, no gene assigned.
- 20-COOH-10,11-dihydro-LTB4 + NADP+ => 20-COOH-LTB4 + H+ + NADPH in the cytosol. carbonyl reductase (NADPH) (20-COOH-10,11-dihydro-LTB4) (EC 1.1.1.184), encoded by DHRS4 or CBR1 or CBR3. PMID 9862787, 8847485.
- 20-COOH-LTB4 + 2 H+ + NADH <=> 20-oxo-LTB4 + H2O + NAD+ in the cytosol. aldehyde dehydrogenase (NAD(+)) (20-COOH-LTB4) (EC 1.2.1.3), encoded by ALDH3A2 or ALDH2 or ALDH1B1 or ALDH9A1 or ALDH7A1. PMID 9799565, 9862787, 11368003.
- 20-OH-LTB4 + NAD+ <=> 20-oxo-LTB4 + H+ + NADH in the cytosol. alcohol dehydrogenase (20-OH-LTB4) (EC 1.1.1.1), encoded by ADHFE1 or ADH6 or ADH1A or ADH7 or ADH5 or ADH4 or ADH1C. PMID 9862787, 11368003, 9799565.
- 20-COOH-LTB4 + ATP + CoA => 20-CoA-20-oxo-LTB4 + AMP + PPi in the cytosol. long-chain-fatty-acid-CoA ligase (20-COOH-LTB4) (EC 6.2.1.3), encoded by ACSL4 or ACSBG1 or ACSL3 or ACSBG2 or SLC27A2 or ACSL1 or ACSL6 or ACSL5. PMID 9784915.
- 10,11-dihydro-LTB4 + ATP + CoA => 10,11-dihydro-LTB4-CoA + AMP + PPi in the cytosol. long-chain-fatty-acid-CoA ligase (10,11-dihydro-LTB4) (EC 6.2.1.3), encoded by ACSL4 or ACSBG1 or ACSL3 or ACSBG2 or SLC27A2 or ACSL1 or ACSL6 or ACSL5. PMID 9784915.
- 10,11-dihydro-12-epi-LTB4 <=> 10,11-dihydro-LTB4 in the cytosol. 10,11-dihydro-12-epi-LTB4 to 10,11-dihydro-LTB4 conversion, no gene assigned. PMID 9862787, 8244977.
- 10,11-dihydro-12-epi-LTB4 + NADP+ <=> 10,11-dihydro-12-oxo-LTB4 + H+ + NADPH in the cytosol. carbonyl reductase (NADPH) (10,11-dihydro-12-epi-LTB4) (EC 1.1.1.184), encoded by DHRS4 or CBR1 or CBR3.
- H+ + leukotriene B4 + NADPH + O2 => 20-OH-LTB4 + H2O + NADP+ in the cytosol. cytochrome P450 (leukotriene B4) (EC 1.14.14.94), encoded by CYP4F11 or CYP4F22 or CYP4F2 or CYP4F8 or CYP4F3.
- 20-OH-LTB4 + H+ + NADPH + O2 => 20-dihydroxy-LTB4 + H2O + NADP+ in the cytosol. cytochrome P450 (20-OH-LTB4) (EC 1.14.14.94), encoded by CYP4F11 or CYP4F22 or CYP4F2 or CYP4F8 or CYP4F3. PMID 9799565, 9862787, 11368003.
- 20-dihydroxy-LTB4 + H+ + NADPH + O2 => 20-trihydroxy-LTB4 + H2O + NADP+ in the cytosol. leukotriene-B4 20-monooxygenase (20-dihydroxy-LTB4) (EC 1.14.14.94), encoded by CYP4F11 or CYP4F22 or CYP4F2 or CYP4F8 or CYP4F3. PMID 9799565, 9862787, 11368003.
- GSH + leukotriene A4 => leukotriene C4 in the cytosol. leukotriene C4 synthase (GSH) (EC 4.4.1.20), encoded by LTC4S. PMID 8052639, 7937884. Closed in the default model.
- H2O + leukotriene C4 => glutamate + LTD4 in the cytosol. leukotriene-C4 hydrolase (EC 2.3.2.2), encoded by GGT5 or GGT1 or GGTLC2 or GGT7 or GGT6 or GGTLC3. PMID 1968061.
- H2O + leukotriene A4 => 12-epi-LTB4 in the cytosol. leukotriene A4 hydrolysis, no gene assigned.
- H+ + leukotriene A4 + NADPH + O2 => 5,6-epoxytetraene + H2O + NADP+ in the nucleus. arachidonate 12-lipoxygenase (leukotriene A4) (EC 1.13.11.31, 1.13.11.34), encoded by ALOX5 or ALOX12. PMID 10224163, 9870464, 11323741. Closed in the default model.
- 13,14-dihydro-15-oxo-lipoxin A4 + NADP+ <=> 15-oxo-lipoxin A4 + H+ + NADPH in the cytosol. 13,14-dihydro-15-oxo-lipoxin A4 oxidation (EC 1.1.1.-), encoded by HSD3B7 or DHRS2 or HTATIP2 or MDH1B or RDH12 or CBR4 or CTBP1 or BDH2 or HSD11B1L or SDR9C7 or SDR16C5 or SDR42E2 or SDR42E1 or WWOX or AKR1C1 or ADH5 or AKR1B10 or HSD17B11 or AKR1C4 or HSD17B8 or AKR1B15 or RDH14. PMID 10837478.
- 15-oxo-lipoxin A4 + H+ + NADH => lipoxin A4 + NAD+ in the cytosol. 15-hydroxyprostaglandin dehydrogenase (15-oxo-lipoxin A4) (EC 1.1.1.141), encoded by HPGD. Closed in the default model.
- 13,14-dihydro-15-oxo-lipoxin A4 + H+ + NADPH => 13,14-dihydro-lipoxin A4 + NADP+ in the cytosol. 15-hydroxyprostaglandin dehydrogenase (13,14-dihydro-15-oxo-lipoxin A4) (EC 1.1.1.141), encoded by HPGD. Closed in the default model.
- leukotriene B4 + NAD+ => 12-keto-LTB4 + H+ + NADH in the mitochondria. carbonyl reductase (NADPH) (leukotriene B4) (EC 1.1.1.184), encoded by DHRS4 or CBR3. PMID 9862787, 11368003, 9799565.
- 12-keto-LTB4 + GSH <=> 12-oxo-c-LTB3 in the mitochondria. glutathione transferase (12-keto-LTB4) (EC 2.5.1.18), encoded by MGST1 or GSTO2 or GSTP1 or MGST2 or GSTZ1 or GSTT2B or GSTM1 or GSTM5 or GSTM3 or MGST3 or PTGES or GSTO1 or HPGDS or GSTM4 or GSTA4 or GSTA3 or GSTA5 or GSTK1 or GSTM2 or GSTA1 or GSTA2. PMID 8244977.
- 10,11-dihydro-12R-hydroxy-LTC4 + NADP+ <=> 12-oxo-c-LTB3 + H+ + NADPH in the mitochondria. carbonyl reductase (NADPH) (10,11-dihydro-12R-hydroxy-LTC4) (EC 1.1.1.184), encoded by DHRS4 or CBR1 or CBR3. PMID 8244977.
- 12-keto-LTB4 + H+ + NADH => 10,11-dihydro-12-oxo-LTB4 + NAD+ in the mitochondria. 12-keto-LTB4 reduction (EC 1.3.1.-), encoded by PTGR1 or HSD17B12 or TECRL. PMID 9862787, 8244977.
- 10,11-dihydro-12-oxo-LTB4 + H+ + NADPH => 10,11-dihydro-LTB4 + NADP+ in the mitochondria. carbonyl reductase (NADPH) (10,11-dihydro-12-oxo-LTB4) (EC 1.1.1.184), encoded by DHRS4 or CBR1 or CBR3. PMID 9862787, 8244977.
- 10,11-dihydro-LTB4 + ATP + CoA => 10,11-dihydro-LTB4-CoA + AMP + PPi in the mitochondria. long-chain-fatty-acid-CoA ligase (10,11-dihydro-LTB4) (EC 6.2.1.3), encoded by ACSL4 or ACSBG1 or ACSL3 or ACSBG2 or SLC27A2 or ACSL1 or ACSL6 or ACSL5. PMID 9784915.
- 10,11-dihydro-LTB4-CoA + O2 => 5(S),12(R)-dihydroxy-eicosa-2,8-trans-6,14-cis-tetraenoyl-CoA + H2O2 in the mitochondria. acyl-CoA oxidase (10,11-dihydro-LTB4-CoA) (EC 1.3.3.6), encoded by ACADVL or ACADL or ACAD9. PMID 11368003, 9862787.
- 5(S),12(R)-dihydroxy-eicosa-2,8-trans-6,14-cis-tetraenoyl-CoA + H2O => 3(S),5(S),12(R)-trihydroxy-eicosa-8-trans-6,14-cis-trienoyl-CoA in the mitochondria. hydroxyacyl-CoA dehydrogenase trifunctional multienzyme complex (EC 4.2.1.17), encoded by HADHA. PMID 11368003, 9862787.
- 3(S),5(S),12(R)-trihydroxy-eicosa-8-trans-6,14-cis-trienoyl-CoA + NAD+ => 3-oxo-5(S),12(R)-dihydroxy-eicosa-8-trans-6,14-cis-trienoyl-CoA + H+ + NADH in the mitochondria. 3-hydroxyacyl-CoA dehydrogenase (EC 1.1.1.35, 1.1.1.211), encoded by HSD17B10 and HADHA and HADH. PMID 11368003, 9862787.
- 3-oxo-5(S),12(R)-dihydroxy-eicosa-8-trans-6,14-cis-trienoyl-CoA + CoA => 3(S),10(R)-OH-octadeca-6-trans-4,12-cis-trienoyl-CoA + acetyl-CoA in the mitochondria. acetyl-CoA C-acyltransferase (EC 2.3.1.16, 1.1.1.211), encoded by HADHA and HADHB and ACAA2. PMID 9862787, 11368003.
- 3(S),10(R)-OH-octadeca-6-trans-4,12-cis-trienoyl-CoA + H2O => 3(S),10(R)-OH-octadeca-6-trans-4,12-cis-trienoate + CoA + H+ in the mitochondria. palmitoyl-CoA hydrolase (3(S),10(R)-OH-octadeca-6-trans-4,12-cis-trienoyl-CoA) (EC 3.1.2.2), encoded by ACOT7 or ACOT2 or BAAT or ACOT4 or ACOT1 or ACOT6. PMID 11673457.
- 10,11-dihydro-12-epi-LTB4 + NADP+ <=> 10,11-dihydro-12-oxo-LTB4 + H+ + NADPH in the mitochondria. carbonyl reductase (NADPH) (10,11-dihydro-12-epi-LTB4) (EC 1.1.1.184), encoded by DHRS4 or CBR1 or CBR3.
- leukotriene B4 + NADP+ => 12-keto-LTB4 + H+ + NADPH in the mitochondria. carbonyl reductase (NADPH) (leukotriene B4) (EC 1.1.1.184), encoded by DHRS4 or CBR1 or CBR3. PMID 7929234, 1326548.
- leukotriene B4 + NAD+ => 12-keto-LTB4 + H+ + NADH in the endoplasmic reticulum. carbonyl reductase (NADPH) (leukotriene B4) (EC 1.1.1.184), encoded by DHRS4 or CBR3. PMID 9862787, 11368003, 9799565.
- 12-keto-LTB4 + H+ + NADPH + O2 => 12-oxo-20-hydroxy-LTB4 + H2O + NADP+ in the endoplasmic reticulum. leukotriene-B4 20-monooxygenase (12-keto-LTB4) (EC 1.14.14.94), encoded by CYP4F11 or CYP4F22 or CYP4F2 or CYP4F8 or CYP4F3. PMID 9799565, 9862787, 11368003.
- 12-oxo-20-hydroxy-LTB4 + H+ + NADPH + O2 => 12-oxo-20-dihydroxy-LTB4 + H2O + NADP+ in the endoplasmic reticulum. leukotriene-B4 20-monooxygenase (12-oxo-20-hydroxy-LTB4) (EC 1.14.14.94), encoded by CYP4F11 or CYP4F22 or CYP4F2 or CYP4F8 or CYP4F3. PMID 9799565, 9862787, 11368003.
- 12-oxo-20-dihydroxy-LTB4 + H+ + NADPH + O2 => 12-oxo-20-trihydroxy-LTB4 + H2O + NADP+ in the endoplasmic reticulum. leukotriene-B4 20-monooxygenase (12-oxo-20-dihydroxy-LTB4) (EC 1.14.14.94), encoded by CYP4F11 or CYP4F22 or CYP4F2 or CYP4F8 or CYP4F3. PMID 9799565, 9862787, 11368003.
- 12-oxo-20-carboxy-LTB4 + H+ + H2O <=> 12-oxo-20-trihydroxy-LTB4 in the endoplasmic reticulum. 12-oxo-20-carboxy-LTB4 hydrolysis, no gene assigned. PMID 9799565, 9862787, 11368003.
- 12-keto-LTB4 + GSH <=> 12-oxo-c-LTB3 in the endoplasmic reticulum. glutathione transferase (12-keto-LTB4) (EC 2.5.1.18), encoded by MGST1 or GSTO2 or GSTP1 or MGST2 or GSTZ1 or GSTT2B or GSTM1 or GSTM5 or GSTM3 or MGST3 or PTGES or GSTO1 or HPGDS or GSTM4 or GSTA4 or GSTA3 or GSTA5 or GSTK1 or GSTM2 or GSTA1 or GSTA2. PMID 8244977.
- leukotriene B4 + NADP+ => 12-keto-LTB4 + H+ + NADPH in the peroxisome. carbonyl reductase (NADPH) (leukotriene B4) (EC 1.1.1.184), encoded by DHRS4 or CBR1 or CBR3. PMID 7929234, 1326548.
- 12-keto-LTB4 + GSH <=> 12-oxo-c-LTB3 in the peroxisome. glutathione transferase (12-keto-LTB4) (EC 2.5.1.18), encoded by MGST1 or GSTO2 or GSTP1 or MGST2 or GSTZ1 or GSTT2B or GSTM1 or GSTM5 or GSTM3 or MGST3 or PTGES or GSTO1 or HPGDS or GSTM4 or GSTA4 or GSTA3 or GSTA5 or GSTK1 or GSTM2 or GSTA1 or GSTA2. PMID 8244977.
- 10,11-dihydro-12R-hydroxy-LTC4 + NADP+ <=> 12-oxo-c-LTB3 + H+ + NADPH in the peroxisome. carbonyl reductase (NADPH) (10,11-dihydro-12R-hydroxy-LTC4) (EC 1.1.1.184), encoded by DHRS4 or CBR1 or CBR3. PMID 8244977.
- 12-keto-LTB4 + H+ + NADH => 10,11-dihydro-12-oxo-LTB4 + NAD+ in the peroxisome. 12-keto-LTB4 reduction (EC 1.3.1.-), encoded by PTGR1 or HSD17B12 or TECRL. PMID 9862787, 8244977.
- 10,11-dihydro-12-oxo-LTB4 + H+ + NADPH => 10,11-dihydro-LTB4 + NADP+ in the peroxisome. carbonyl reductase (NADPH) (10,11-dihydro-12-oxo-LTB4) (EC 1.1.1.184), encoded by DHRS4 or CBR1 or CBR3. PMID 9862787, 8244977.
- 10,11-dihydro-LTB4 + ATP + CoA => 10,11-dihydro-LTB4-CoA + AMP + PPi in the peroxisome. long-chain-fatty-acid-CoA ligase (10,11-dihydro-LTB4) (EC 6.2.1.3), encoded by ACSL4 or ACSBG1 or ACSL3 or ACSBG2 or SLC27A2 or ACSL1 or ACSL6 or ACSL5. PMID 9784915.
- 10,11-dihydro-LTB4-CoA + FAD => 5(S),12(R)-dihydroxy-eicosa-2,8-trans-6,14-cis-tetraenoyl-CoA + FADH2 in the peroxisome. acyl-CoA oxidase (10,11-dihydro-LTB4-CoA) (EC 1.3.3.6), encoded by ACOX3 or ACOX1. PMID 11368003, 9862787.
- 5(S),12(R)-dihydroxy-eicosa-2,8-trans-6,14-cis-tetraenoyl-CoA + H2O => 3(S),5(S),12(R)-trihydroxy-eicosa-8-trans-6,14-cis-trienoyl-CoA in the peroxisome. enoyl-CoA hydratase (EC 4.2.1.17), encoded by HADHA and EHHADH and ECI1 and ECI2. PMID 11368003, 9862787.
- 3(S),5(S),12(R)-trihydroxy-eicosa-8-trans-6,14-cis-trienoyl-CoA + NAD+ => 3-oxo-5(S),12(R)-dihydroxy-eicosa-8-trans-6,14-cis-trienoyl-CoA + H+ + NADH in the peroxisome. 3-hydroxyacyl-CoA dehydrogenase (EC 1.1.1.35, 1.1.1.211), encoded by ACAA1 and EHHADH and HSD17B4. PMID 11368003, 9862787.
- 3-oxo-5(S),12(R)-dihydroxy-eicosa-8-trans-6,14-cis-trienoyl-CoA + CoA => 3(S),10(R)-OH-octadeca-6-trans-4,12-cis-trienoyl-CoA + acetyl-CoA in the peroxisome. acetyl-CoA C-acyltransferase (EC 2.3.1.16), encoded by ACAA1 and MYO5B. PMID 9862787, 11368003. Closed in the default model.
- 3(S),10(R)-OH-octadeca-6-trans-4,12-cis-trienoyl-CoA + H2O => 3(S),10(R)-OH-octadeca-6-trans-4,12-cis-trienoate + CoA + H+ in the peroxisome. palmitoyl-CoA hydrolase (3(S),10(R)-OH-octadeca-6-trans-4,12-cis-trienoyl-CoA) (EC 3.1.2.2), encoded by ACOT7 or ACOT2 or BAAT or ACOT4 or ACOT1 or ACOT6. PMID 11673457.
- 10,11-dihydro-12-epi-LTB4 + NADP+ <=> 10,11-dihydro-12-oxo-LTB4 + H+ + NADPH in the peroxisome. carbonyl reductase (NADPH) (10,11-dihydro-12-epi-LTB4) (EC 1.1.1.184), encoded by DHRS4 or CBR1 or CBR3.
- leukotriene B4 + NAD+ => 12-keto-LTB4 + H+ + NADH in the peroxisome. carbonyl reductase (NADPH) (leukotriene B4) (EC 1.1.1.184), encoded by DHRS4 or CBR3. PMID 9862787, 11368003, 9799565.
- 12-oxo-10,11-dihydro-20-COOH-LTB4 + NADP+ <=> 12-oxo-20-carboxy-LTB4 + H+ + NADPH in the cytosol. carbonyl reductase (NADPH) (12-oxo-10,11-dihydro-20-COOH-LTB4) (EC 1.1.1.184), encoded by DHRS4 or CBR1 or CBR3. PMID 8244977, 9862787.
- 12-oxo-10,11-dihydro-20-COOH-LTB4 + NADP+ <=> 12-oxo-20-carboxy-LTB4 + H+ + NADPH in the endoplasmic reticulum. carbonyl reductase (NADPH) (12-oxo-10,11-dihydro-20-COOH-LTB4) (EC 1.1.1.184), encoded by DHRS4 or CBR1 or CBR3. PMID 8244977, 9862787.
- H+ + leukotriene B4 + NADPH + O2 => 20-OH-LTB4 + H2O + NADP+ in the mitochondria. cytochrome P450 (leukotriene B4) (EC 1.14.14.94), encoded by CYP4F11 or CYP4F22 or CYP4F2 or CYP4F8 or CYP4F3.
- 20-OH-LTB4 + NAD+ <=> 20-oxo-LTB4 + H+ + NADH in the mitochondria. alcohol dehydrogenase (20-OH-LTB4) (EC 1.1.1.1), encoded by ADHFE1 or ADH6 or ADH1A or ADH7 or ADH5 or ADH4 or ADH1C. PMID 9862787, 11368003, 9799565.
- 20-COOH-LTB4 + 2 H+ + NADH <=> 20-oxo-LTB4 + H2O + NAD+ in the mitochondria. aldehyde dehydrogenase (NAD(+)) (20-COOH-LTB4) (EC 1.2.1.3), encoded by ALDH3A2 or ALDH2 or ALDH1B1 or ALDH9A1 or ALDH7A1. PMID 9799565, 9862787, 11368003.
- H+ + leukotriene B4 + NADPH + O2 => 20-OH-LTB4 + H2O + NADP+ in the endoplasmic reticulum. cytochrome P450 (leukotriene B4) (EC 1.14.14.94), encoded by CYP4F11 or CYP4F22 or CYP4F2 or CYP4F8 or CYP4F3.
- 20-OH-LTB4 + NAD+ <=> 20-oxo-LTB4 + H+ + NADH in the endoplasmic reticulum. alcohol dehydrogenase (20-OH-LTB4) (EC 1.1.1.1), encoded by ADH6 or ADH1A or ADH7 or ADH5 or ADH4 or ADH1C. PMID 9862787, 11368003, 9799565.
- 20-COOH-LTB4 + 2 H+ + NADH <=> 20-oxo-LTB4 + H2O + NAD+ in the endoplasmic reticulum. aldehyde dehydrogenase (NAD(+)) (20-COOH-LTB4) (EC 1.2.1.3), encoded by ALDH3A2 or ALDH2 or ALDH1B1 or ALDH9A1 or ALDH7A1. PMID 9799565, 9862787, 11368003.
- 20-dihydroxy-LTB4 <=> 20-oxo-LTB4 + H2O in the endoplasmic reticulum. 20-dihydroxy-LTB4 to 20-oxo-LTB4 conversion, no gene assigned. PMID 9799565, 9862787, 11368003.
- 20-OH-LTB4 + H+ + NADPH + O2 => 20-dihydroxy-LTB4 + H2O + NADP+ in the endoplasmic reticulum. cytochrome P450 (20-OH-LTB4) (EC 1.14.14.94), encoded by CYP4F11 or CYP4F22 or CYP4F2 or CYP4F8 or CYP4F3. PMID 9799565, 9862787, 11368003.
- 20-dihydroxy-LTB4 + H+ + NADPH + O2 => 20-trihydroxy-LTB4 + H2O + NADP+ in the endoplasmic reticulum. leukotriene-B4 20-monooxygenase (20-dihydroxy-LTB4) (EC 1.14.14.94), encoded by CYP4F11 or CYP4F22 or CYP4F2 or CYP4F8 or CYP4F3. PMID 9799565, 9862787, 11368003.
- 20-COOH-LTB4 + H+ + H2O <=> 20-trihydroxy-LTB4 in the endoplasmic reticulum. 20-COOH-LTB4 hydrolysis, no gene assigned. PMID 9799565, 9862787, 11368003.
- 5-oxo-6-trans-LTB4 + H+ + NADPH <=> 6-trans-LTB4 + NADP+ in the cytosol. carbonyl reductase (NADPH) (5-oxo-6-trans-LTB4) (EC 1.1.1.184), encoded by DHRS4 or CBR1 or CBR3. PMID 9694844.
- 5-oxo-6-trans-LTB4 + H+ + NADPH <=> 6-trans-LTB4 + NADP+ in the mitochondria. carbonyl reductase (NADPH) (5-oxo-6-trans-LTB4) (EC 1.1.1.184), encoded by DHRS4 or CBR1 or CBR3. PMID 9694844.
- 5-oxo-6-trans-LTB4 + H+ + NADPH <=> 6-trans-LTB4 + NADP+ in the peroxisome. carbonyl reductase (NADPH) (5-oxo-6-trans-LTB4) (EC 1.1.1.184), encoded by DHRS4 or CBR1 or CBR3. PMID 9694844.
- 5-oxo-6-trans-LTB4 + H+ + NADPH <=> 6,7-dihydro-5-oxo-LTB4 + NADP+ in the cytosol. cytochrome P450 (5-oxo-6-trans-LTB4), encoded by CYP3A43 or CYP2D6 or CYP3A5 or CYP2E1 or CYP2J2 or CYP1B1 or CYP2C9 or CYP2C8 or CYP1A1 or CYP1A2 or CYP4B1 or CYP2U1 or CYP3A4 or CYP3A7 or CYP2S1 or CYP4F11 or CYP4Z1 or CYP4F12 or CYP2B6 or CYP2F1 or CYP2A13 or CYP2A7 or CYP2A6.
- 6,7-dihydro-5-oxo-LTB4 + H+ + NADPH <=> 6,7-dihydro-LTB4 + NADP+ in the cytosol. unspecific monooxygenase (6,7-dihydro-5-oxo-LTB4) (EC 1.14.14.1), encoded by CYP3A43 or CYP2D6 or CYP3A5 or CYP2C18 or CYP2E1 or CYP2J2 or CYP1B1 or CYP2C9 or CYP2C8 or CYP1A1 or CYP1A2 or CYP4B1 or CYP2U1 or CYP3A4 or CYP3A7 or CYP2C19 or CYP2S1 or CYP4F11 or CYP4F8 or CYP2B6 or CYP2F1 or CYP2A13 or CYP2A7 or CYP2A6. PMID 9694844.
- 6,7-dihydro-5-oxo-LTB4 + ATP + CoA => 5-oxo-12(R)-hydroxy-eicosa-(8E,10E,14Z)-trienoyl-CoA + AMP + PPi in the cytosol. long-chain-fatty-acid-CoA ligase (6,7-dihydro-5-oxo-LTB4) (EC 6.2.1.3), encoded by ACSL4 or ACSBG1 or ACSL3 or ACSBG2 or SLC27A2 or ACSL1 or ACSL6 or ACSL5. PMID 9784915.
- 5-oxo-6-trans-LTB4 + H+ + NADPH <=> 6,7-dihydro-5-oxo-LTB4 + NADP+ in the mitochondria. cytochrome P450 (5-oxo-6-trans-LTB4), encoded by CYP3A43 or CYP2C18 or CYP2E1 or CYP2J2 or CYP1B1 or CYP2C9 or CYP2C8 or CYP1A1 or CYP1A2 or CYP4B1 or CYP2U1 or CYP3A4 or CYP3A7 or CYP2S1 or CYP4F11 or CYP4Z1 or CYP4F12 or CYP4F8 or CYP2B6 or CYP2F1 or CYP2A13 or CYP2A7 or CYP2A6.